AGORA2 Staphylococcus aureus M0719: Aminosugar metabolism
Organism: Staphylococcus aureus M0719
13 reactions and 16 genes.

reaction | equation | compartment | EC | gene rule | PMID
ACNML: N-Acetylneuraminate lyase | N-acetylneuraminate => N-acetyl-D-mannosamine + Pyruvate | cytosol | 4.1.3.3 | U3A_RS08975 | -
AMANK: N-Acetyl-D-Mannosamine Kinase | N-acetyl-D-mannosamine + ATP => N-acetyl-D-mannosamine 6-phosphate(2-) + ADP + H+ | cytosol | 2.7.1.60 | U3A_RS08980 | -
AMANAPEr: N-acetylmannosamine 6-phosphate epimerase | N-acetyl-D-mannosamine 6-phosphate(2-) <=> N-acetyl-D-glucosamine 6-phosphate(2-) | cytosol | 5.1.3.9 | U3A_RS08990 | -
AGDC: N-Acetylglucosamine-6-Phosphate Deacetylase | N-acetyl-D-glucosamine 6-phosphate(2-) + H2O => Acetate + D-Glucosamine 6-phosphate | cytosol | 3.5.1.25 | U3A_RS10840 | -
G6PDA: Glucosamine-6-Phosphate Deaminase | D-Glucosamine 6-phosphate + H2O => D-Fructose 6-phosphate + Ammonium | cytosol | 3.5.99.6 | U3A_RS10190 | -
GF6PTA: Glutamine-Fructose-6-Phosphate Transaminase | D-Fructose 6-phosphate + L-glutamine => D-Glucosamine 6-phosphate + L-glutamate | cytosol | 2.6.1.16 | 1158694.3.90.peg | -
UAG2EMA: UDP-N-acetyl-D-glucosamine 2-epimerase (Hydrolysis) | H2O + UDP-N-acetyl-alpha-D-glucosamine(2-) <=> N-acetyl-D-mannosamine + H+ + UDP | cytosol | 3.2.1.183, 5.1.3.14, 5.1.3.7 | U3A_RS04450 or U3A_RS08090 or U3A_RS08135 | -
UAGDP: UDP-N-Acetylglucosamine Diphosphorylase | N-Acetyl-D-glucosamine 1-phosphate + H+ + UTP => Diphosphate + UDP-N-acetyl-alpha-D-glucosamine(2-) | cytosol | 2.7.7.23 | 1158694.3.1107_5_4.peg | -
UAG2E: UDP-N-acetylglucosamine 2-epimerase | UDP-N-acetyl-alpha-D-glucosamine(2-) <=> UDP-N-acetyl-D-mannosamine | cytosol | 5.1.3.14 | U3A_RS08090 or U3A_RS04450 or U3A_RS08135 | -
UACMAMAT: beta-1,4-N-acetylmannosaminyltransferase | UDP-N-acetyl-D-mannosamine + Undecaprenyl diphospho N-acetyl-glucosamine <=> N-Acetyl-beta-D-mannosaminyl-1,4-N-acetyl-D- glucosaminyldiphosphoundecaprenol + H+ + UDP | cytosol | 2.4.1.187 | U3A_RS10515 | -
UACMAMO: UDP-N-acetyl-D-mannosamine oxidoreductase | H2O + 2 NAD+ + UDP-N-acetyl-D-mannosamine => 3 H+ + 2 NADH + UDP-N-acetyl-D-mannosaminouronate | cytosol | 1.1.1.336 | U3A_RS08130 | -
UAG4E: UDP-N-Acetylglucosamine 4-Epimerase | UDP-N-acetyl-alpha-D-glucosamine(2-) <=> UDP-N-acetyl-D-galactosamine(2-) | cytosol | 5.1.3.7 | U3A_RS07950 or U3A_RS08125 | -
UAGCVT_r: UDP-N-acetylglucosamine 1-carboxyvinyltransferase (EC 2.5.1.7) | Phosphoenolpyruvate + UDP-N-acetyl-alpha-D-glucosamine(2-) <=> phosphate + UDP-N-acetyl-3-O-(1-carboxyvinyl)-D-glucosamine | cytosol | 2.5.1.7 | U3A_RS04395 or U3A_RS04515 | -